DL (cumbof/muODE): biotin-carboxyl carrier protein assembly
Organism: an organism or community that the file does not name
6 reactions and 3 genes.

reaction | equation | compartment | EC | gene rule | PMID
Acetyl-CoA carbon-dioxide ligase | Acetyl-CoA + carboxybiotin → Malonyl-CoA + BIOT | cytosol | 2.1.3.15 | CP102280_1_2308 | -
Biotin:CoA ligase (AMP-forming) | ATP + BIOT → PPi + Biotinyl-5-AMP | cytosol | 6.3.4.15 | CP102280_1_2470 | -
Biotinyl-5'-AMP:apo-[carboxylase] ligase (AMP-forming) | Biotinyl-5-AMP + Apo-[carboxylase] → H+ + AMP + Holo-[carboxylase] | cytosol | 6.3.4.15 | CP102280_1_2470 | -
biotin-carboxyl-carrier-protein:carbon-dioxide ligase (ADP-forming) | ATP + H2CO3 + Holo-[carboxylase] → Phosphate + H+ + ADP + Carboxybiotin-carboxyl-carrier protein | cytosol | 6.3.4.14 | CP102280_1_2309 | -
Acetyl-CoA:carbon-dioxide ligase (ADP-forming) | Acetyl-CoA + Carboxybiotin-carboxyl-carrier protein → Malonyl-CoA + Holo-[carboxylase] | cytosol | 2.1.3.15 | CP102280_1_2308 | -
Biotin:apo-[acetyl-CoA:carbondioxide ligase (ADP-forming)] ligase (AMP-forming) | ATP + BIOT + Apo-[acetyl-CoA carboxylase] → PPi + H+ + AMP + Holo-[acetyl-CoA carboxylase] | cytosol | 6.3.4.15 | CP102280_1_2470 | -

Genes: CP102280_1_2470, CP102280_1_2308, CP102280_1_2309